Alanine and aspartate metabolism in Staphylococcus aureus subsp aureus D139
Subsystem of AGORA2 Staphylococcus aureus subsp aureus D139, a genome-scale metabolic model of Staphylococcus aureus subsp aureus D139, version 2.01. It holds 8 reactions and 8 genes.

1. L-alanine dehydrogenase (ALAD_L), EC 1.4.1.1
   L-alanine + Water + Nicotinamide adenine dinucleotide => proton + Nicotinamide adenine dinucleotide - reduced + Ammonium + Pyruvate  (cytosol)
   Genes: 585152.3.1422.peg or 585152.3.1700.peg

2. Alanine Racemase (ALAR), EC 5.1.1.1
   L-alanine <=> D-alanine  (cytosol)
   Genes: 585152.3.2043.peg
   Rhea 20252; KEGG R00401; MetaNetX MNXR95693

3. D-alanine--D-alanine ligase (EC 6.3.2.4) (ALAALA)
   2 D-alanine + ATP => ADP + D-Alanyl-D-alanine + proton + hydrogenphosphate  (cytosol)
   MetaNetX MNXR614

4. Argininosuccinate Lyase (ARGSL), EC 4.3.2.1
   N(omega)-(L-Arginino)succinate <=> L-arginine + Fumarate  (cytosol)
   Genes: 585152.3.1884_25.peg or 585152.3.802_26.peg
   Rhea 24023; KEGG R01086; MetaNetX MNXR95948

5. Argininosuccinate Synthase (ARGSS), EC 6.3.4.5
   L-aspartate + ATP + L-citrulline => AMP + N(omega)-(L-Arginino)succinate + proton + Diphosphate  (cytosol)
   Genes: 585152.3.803_23.peg
   Rhea 10935; KEGG R01954; MetaNetX MNXR95949

6. Asparagine Synthase (Glutamine-Hydrolysing) (ASNS1), EC 6.3.5.4
   L-aspartate + ATP + L-glutamine + Water => AMP + L-asparagine + L-glutamate + proton + Diphosphate  (cytosol)
   Rhea 12231; KEGG R00578; MetaNetX MNXR96059

7. L-Asparagine Amidohydrolase / Cyanoamino Acid Metabolism / Nitrogen Metabolism Ec:3.5.1.1 Ec:3.5.1.38 (r0127)
   L-asparagine + Water => L-aspartate + Ammonium  (cytosol)
   Genes: 585152.3.1462_15.peg
   MetaNetX MNXR81754

8. Aspartate Transaminase (ASPTA), EC 2.6.1.1
   2-Oxoglutarate + L-aspartate <=> L-glutamate + Oxaloacetate  (cytosol)
   Genes: 585152.3.1914.peg
   Rhea 21827; KEGG R00355; MetaNetX MNXR96079